One subsystem of iJO1366_heterologous (escher/escher.github.io), a genome-scale metabolic model of an organism or community that the file does not name: 23 reactions.
The model file names no subsystems; reactions are grouped by the subsystem or pathway that their identifiers have in BiGG, VMH, KEGG or MetaCyc, so a group may be only a fragment of its pathway.

1. 3-deoxy-D-arabino-heptulosonate 7-phosphate synthetase, EC 2.5.1.54
   Phosphoenolpyruvate + D-Erythrose 4-phosphate + H2O → Phosphate + 2-Dehydro-3-deoxy-D-arabino-heptonate 7-phosphate  (cytosol)

2. 3-dehydroquinate synthase, EC 4.2.3.4
   2-Dehydro-3-deoxy-D-arabino-heptonate 7-phosphate → 3-Dehydroquinate + Phosphate  (cytosol)

3. 3-dehydroquinate dehydratase, irreversible, EC 4.2.1.10
   3-Dehydroquinate → 3-Dehydroshikimate + H2O  (cytosol)

4. Shikimate dehydrogenase, EC 1.1.1.25, 1.1.1.282
   3-Dehydroshikimate + Nicotinamide adenine dinucleotide phosphate - reduced + H+ ⇌ Nicotinamide adenine dinucleotide phosphate + Shikimate  (cytosol)

5. Shikimate kinase, EC 2.7.1.71
   ATP + Shikimate → Shikimate 5-phosphate + ADP + H+  (cytosol)

6. 3-phosphoshikimate 1-carboxyvinyltransferase, EC 2.5.1.19
   Phosphoenolpyruvate + Shikimate 5-phosphate ⇌ Phosphate + 5-O-(1-Carboxyvinyl)-3-phosphoshikimate  (cytosol)

7. Chorismate synthase, EC 4.2.3.5
   5-O-(1-Carboxyvinyl)-3-phosphoshikimate → Chorismate + Phosphate  (cytosol)

8. Anthranilate synthase, EC 4.1.3.27
   Chorismate + L-Glutamine → Anthranilate + L-Glutamate + H+ + Pyruvate  (cytosol)

9. Acetyl-CoA:anthranilate acetyltransferase
   Anthranilate + Acetyl-CoA → Coenzyme A + N-Acetylanthranilate  (cytosol)

10. Anthranilate phosphoribosyltransferase, EC 2.4.2.18
   Anthranilate + 5-Phospho-alpha-D-ribose 1-diphosphate → Diphosphate + N-(5-Phospho-D-ribosyl)anthranilate  (cytosol)

11. Phosphoribosylanthranilate isomerase (irreversible), EC 5.3.1.24
   N-(5-Phospho-D-ribosyl)anthranilate → 1-(2-Carboxyphenylamino)-1-deoxy-D-ribulose 5-phosphate  (cytosol)

12. Indole-3-glycerol-phosphate synthase, EC 4.1.1.48
   H+ + 1-(2-Carboxyphenylamino)-1-deoxy-D-ribulose 5-phosphate → H2O + CO2 + C'-(3-Indolyl)-glycerol 3-phosphate  (cytosol)

13. Tryptophan synthase (indoleglycerol phosphate), EC 4.2.1.20
   L-Serine + C'-(3-Indolyl)-glycerol 3-phosphate → H2O + Glyceraldehyde 3-phosphate + L-Tryptophan  (cytosol)

14. Tryptophanase (L-tryptophan), EC 4.1.99.1
   H2O + L-Tryptophan ⇌ Pyruvate + Ammonium + Indole  (cytosol)

15. Tryptophan synthase (indole), EC 4.2.1.122, 4.2.1.20
   L-Serine + Indole → H2O + L-Tryptophan  (cytosol)

16. Tryptophan synthase (indoleglycerol phosphate), EC 4.1.2.8, 4.2.1.20
   C'-(3-Indolyl)-glycerol 3-phosphate → Glyceraldehyde 3-phosphate + Indole  (cytosol)

17. Phenylalanine transaminase, EC 2.6.1.1, 2.6.1.5, 2.6.1.57
   2-Oxoglutarate + L-Phenylalanine ⇌ Phenylpyruvate + L-Glutamate  (cytosol)

18. Tyrosine transaminase, EC 2.6.1.1, 2.6.1.5, 2.6.1.57
   2-Oxoglutarate + L-Tyrosine ⇌ 3-(4-Hydroxyphenyl)pyruvate + L-Glutamate  (cytosol)

19. Chorismate mutase, EC 5.4.99.5
   Chorismate → Prephenate  (cytosol)

20. Prephenate dehydrogenase, EC 1.3.1.12
   Prephenate + Nicotinamide adenine dinucleotide → 3-(4-Hydroxyphenyl)pyruvate + CO2 + Nicotinamide adenine dinucleotide - reduced  (cytosol)

21. Prephenate dehydratase, EC 4.2.1.51, 4.2.1.91
   H+ + Prephenate → Phenylpyruvate + H2O + CO2  (cytosol)

22. Quinate dehydrogenase, EC 1.1.1.24, 1.1.1.282
   Nicotinamide adenine dinucleotide + Quinate ⇌ 3-Dehydroquinate + 2 H+ + Nicotinamide adenine dinucleotide - reduced  (cytosol)

23. Phospho-L-tyrosine phosphatase (periplasmic)
   Phosphotyrosine + H2O → Phosphate + L-Tyrosine  (periplasm)

Subsystem: Tyrosine, Tryptophan, and Phenylalanine Metabolism